Glycolysis / Gluconeogenesis in an organism or community that the file does not name
Subsystem of 2015_04_30_model (marichards/methanococcus), a genome-scale metabolic model of an organism or community that the file does not name. It holds 16 reactions and 16 genes.
The model file names no subsystems; reactions are grouped by the subsystem or pathway that their identifiers have in BiGG, VMH, KEGG or MetaCyc, so a group may be only a fragment of its pathway.

1. 2-Phospho-D-glycerate hydro-lyase, EC 4.2.1.11
   2-Phospho-D-glycerate ⇌ H2O + Phosphoenolpyruvate  (cytosol)
   Genes: mmp0396
   KEGG R00658

2. ATP:pyruvate O2-phosphotransferase, EC 2.7.1.40
   ATP + Pyruvate ⇌ ADP + Phosphoenolpyruvate  (cytosol)
   Genes: mmp1605
   KEGG R00200

3. D-Glucose-6-phosphate ketol-isomerase, EC 5.3.1.9
   D-glucose-6-phosphate ⇌ D-fructose-6-phosphate  (cytosol)
   Genes: mmp1295
   KEGG R02740

4. beta-D-Glucose 6-phosphate ketol-isomerase, EC 5.3.1.9
   beta-D-Glucose_6-phosphate ⇌ D-fructose-6-phosphate  (cytosol)
   Genes: mmp1295
   KEGG R03321

5. Dihydrolipoamide:NAD+ oxidoreductase, EC 1.8.1.4
   NAD + Dihydrolipoamide ⇌ H + NADH + Lipoamide  (cytosol)
   Genes: mmp1332
   KEGG R07618

6. pyruvate:thiamin diphosphate acetaldehydetransferase, EC 1.2.4.1, 2.2.1.6, 4.1.1.1
   H + Pyruvate + TPP → CO2 + 2-Hydroxyethyl-ThPP  (cytosol)
   Genes: mmp0651 and mmp0650
   KEGG R00014

7. Acetate:CoA ligase (AMP-forming), EC 6.2.1.1
   H + CoA + Acetate + ATP → Acetyl-CoA + PPi + AMP  (cytosol)
   Genes: mmp0148
   KEGG R00235

8. Ethanol:NAD+ oxidoreductase, EC 1.1.1.1, 1.1.1.71
   NAD + Ethanol ⇌ H + NADH + Acetaldehyde  (cytosol)
   Genes: mmp0802
   KEGG R00754

9. 2-Phospho-D-glycerate 2,3-phosphomutase, EC 5.4.2.1, 5.4.2.4
   2-Phospho-D-glycerate ⇌ 3-Phosphoglycerate  (cytosol)
   Genes: mmp0598 or mmp1439 or mmp0112
   KEGG R01518

10. ATP:3-phospho-D-glycerate 1-phosphotransferase, EC 2.7.2.3
   H + ATP + 3-Phosphoglycerate ⇌ ADP + 1_3-Bisphospho-D-glycerate  (cytosol)
   Genes: mmp1532
   KEGG R01512

11. D-Glyceraldehyde-3-phosphate:NADP+ oxidoreductase(phosphorylating), EC 1.2.1.12, 1.2.1.13, 1.2.1.59
   NADPH + 1_3-Bisphospho-D-glycerate → NADP + Phosphate + Glyceraldehyde3-phosphate  (cytosol)
   Genes: mmp0325
   KEGG R01063

12. D-glyceraldehyde-3-phosphate:ferredoxin oxidoreductase, EC 1.2.7.6
   H2O + Glyceraldehyde3-phosphate + Oxidizedferredoxin → 3 H + 3-Phosphoglycerate + Reducedferredoxin  (cytosol)
   Genes: mmp0945
   KEGG R07159

13. D-Glyceraldehyde-3-phosphate:NAD+ oxidoreductase(phosphorylating), EC 1.2.1.12, 1.2.1.13, 1.2.1.59
   NADP + Phosphate + Glyceraldehyde3-phosphate ⇌ NADPH + 1_3-Bisphospho-D-glycerate  (cytosol)
   Genes: mmp0325
   KEGG R01061

14. D-Glyceraldehyde-3-phosphate ketol-isomerase, EC 5.3.1.1
   Glyceraldehyde3-phosphate ⇌ Glycerone-phosphate  (cytosol)
   Genes: mmp0687
   KEGG R01015

15. alpha-D-Glucose 6-phosphate ketol-isomerase, EC 5.1.3.15, 5.3.1.9
   D-glucose-6-phosphate ⇌ beta-D-Glucose_6-phosphate  (cytosol)
   Genes: mmp1295
   KEGG R02739

16. Acetate:CoA ligase (ADP-forming), EC 6.2.1.13
   CoA + Acetate + ATP → Acetyl-CoA + Phosphate + ADP  (cytosol)
   Genes: mmp0253
   KEGG R00229

Genes: mmp0396, mmp1295, mmp0945, mmp0325, mmp1332, mmp0651, mmp0650, mmp0148, mmp0802, mmp0598, mmp1439, mmp0112, mmp1605, mmp1532, mmp0687, mmp0253